Pyrimidine synthesis in Staphylococcus epidermidis AU12 03
Subsystem of AGORA2 Staphylococcus epidermidis AU12 03, a genome-scale metabolic model of Staphylococcus epidermidis AU12 03, version 2.01. It holds 23 reactions and 15 genes.

reaction | equation | compartment | EC | gene rule | PMID
Carbamoyl-Phosphate Synthase (Glutamine-Hydrolysing) | 2 ATP + L-glutamine + Water + Bicarbonate → 2 ADP + Carbamoyl phosphate + L-glutamate + 2 proton + hydrogenphosphate | cytosol | 6.3.5.5 | 1220510.3.594_1.peg or 1220510.3.595_4.peg | -
aspartate carbamoyltransferase | L-aspartate + Carbamoyl phosphate → N-Carbamoyl-L-aspartate + proton + hydrogenphosphate | cytosol | 2.1.3.2 | 1220510.3.597_5.peg | -
Dihydroorotase | (S)-dihydroorotate + Water ⇌ N-Carbamoyl-L-aspartate + proton | cytosol | 3.5.2.3 | 1220510.3.596_6.peg | -
CTP Synthase (Glutamine) | ATP + L-glutamine + Water + UTP → ADP + CTP + L-glutamate + 2 proton + hydrogenphosphate | cytosol | 6.3.4.2 | 1220510.3.2113_19.peg | -
dihydoorotic acid dehydrogenase (quinone8) | (S)-dihydroorotate + Ubiquinone-8 → Orotate + Ubiquinol-8 | cytosol | 1.3.5.2 | 1220510.3.1550_7.peg | -
Orotidine-5-phosphate pyrophosphate phosphoribosyltransferase | Orotate + 5-Phospho-alpha-D-ribose 1-diphosphate → Orotidine 5-phosphate + Diphosphate | cytosol | 2.4.2.10 | 1220510.3.592_13.peg | -
Orotidine-5-Phosphate Decarboxylase | proton + Orotidine 5-phosphate → Carbon dioxide + UMP | cytosol | 4.1.1.23 | 1220510.3.593_14.peg | -
dihydroorotic acid (menaquinone-8) | (S)-dihydroorotate + Menaquinone 8 → Menaquinol 8 + Orotate | cytosol | 1.3.5.2 | 1220510.3.1550_7.peg | -
Uridine Kinase (ATP:Uridine) | ATP + Uridine → ADP + proton + UMP | cytosol | 2.7.1.213, 2.7.1.48 | B440_RS10040 or udk [WP_001830824.1] | -
cytidine kinase (dCTP:Cytidine) | Cytidine + dCTP → CMP + dCDP + proton | cytosol | 2.7.1.48 | B440_RS10040 | -
cytidine kinase (dUTP:Cytidine) | Cytidine + dUTP → CMP + dUDP + proton | cytosol | 2.7.1.48 | B440_RS10040 | -
cytidine kinase (dATP:Cytidine) | Cytidine + dATP → CMP + dADP + proton | cytosol | 2.7.1.48 | B440_RS10040 | -
cytidine kinase (dGTP:Cytidine) | Cytidine + dGTP → CMP + dGDP + proton | cytosol | 2.7.1.48 | B440_RS10040 | -
cytidine kinase (dTTP:Cytidine) | Cytidine + dTTP → CMP + dTDP + proton | cytosol | 2.7.1.48 | B440_RS10040 | -
uridine kinase (GTP:Uridine) | GTP + Uridine → GDP + proton + UMP | cytosol | 2.7.1.48 | B440_RS10040 or udk [WP_001830824.1] | -
uridine kinase (ITP:Uridine) | ITP(3-) + Uridine → proton + IDP(3-) + UMP | cytosol | 2.7.1.48 | B440_RS10040 or udk [WP_001830824.1] | -
uridine kinase (UTP:Uridine) | Uridine + UTP → proton + UDP + UMP | cytosol | 2.7.1.48 | B440_RS10040 | -
uridine kinase (dCTP:Uridine) | dCTP + Uridine → dCDP + proton + UMP | cytosol | 2.7.1.48 | B440_RS10040 | -
uridine kinase (dUTP:Uridine) | dUTP + Uridine → dUDP + proton + UMP | cytosol | 2.7.1.48 | B440_RS10040 | -
uridine kinase (dATP:Uridine) | dATP + Uridine → dADP + proton + UMP | cytosol | 2.7.1.48 | B440_RS10040 | -
uridine kinase (dGTP:Uridine) | dGTP + Uridine → dGDP + proton + UMP | cytosol | 2.7.1.48 | B440_RS10040 | -
uridine kinase (dTTP:Uridine) | dTTP + Uridine → dTDP + proton + UMP | cytosol | 2.7.1.48 | B440_RS10040 | -
yUMP synthetase | alpha-D-Ribose 5-phosphate + uracil ⇌ Water + Pseudouridine 5-phosphate | cytosol | 4.2.1.70 | (B440_RS08460 and B440_RS05085) or (unknown gene and B440_RS10650 and unknown gene and B440_RS09480 and B440_RS08100 and unknown gene) | -